AGORA2 Erysipelotrichaceae nov ERR2221230: Heme synthesis
Organism: Erysipelotrichaceae nov ERR2221230
5 reactions and 4 genes.

1. Coproporphyrinogen Oxidase (O2 Required), EC 1.3.3.3
   Coproporphyrinogen III + 2 proton + O2 → 2 Carbon dioxide + 2 Water + Protoporphyrinogen IX  (cytosol)
   Genes: ERR2221230.contigs.RAST.CDS.3748

2. glutamate-1-semialdehyde aminotransferase, EC 5.4.3.8
   L-Glutamate 1-semialdehyde ⇌ 5-Amino-4-oxopentanoate  (cytosol)
   Genes: ERR2221230.contigs.RAST.CDS.3866

3. Porphobilinogen Synthase, EC 4.2.1.24
   2 5-Amino-4-oxopentanoate → 2 Water + proton + Porphobilinogen  (cytosol)
   Genes: ERR2221230.contigs.RAST.CDS.3867

4. Hydroxymethylbilane Synthase, EC 2.5.1.61, 4.3.1.8
   Water + 4 Porphobilinogen → Hydroxymethylbilane + 4 Ammonium  (cytosol)
   Genes: ERR2221230.contigs.RAST.CDS.3869

5. Uroporphyrinogen-Iii Synthase, EC 4.2.1.75
   Hydroxymethylbilane → Water + Uroporphyrinogen III  (cytosol)